# Glycerophospholipid metabolism - Agrobacterium sp. 13-2099-1-2
KEGG pathway agrz00564
Organism: Agrobacterium sp. 13-2099-1-2 (Prokaryotes > Bacteria > Alphaproteobacteria > Agrobacterium)
Derived from the reference map by orthology, which does not show that the pathway is active here.
Class: Metabolism > Lipid metabolism

Phosphatidylcholine (PC) biosynthesis, PE => PC (module M00091, complete in this genome):
1) Phosphatidylethanolamine => Phosphatidyl-N-methylethanolamine. S-Adenosyl-L-methionine + Phosphatidylethanolamine <=> S-Adenosyl-L-homocysteine + Phosphatidyl-N-methylethanolamine (R02056, EC 2.1.1.17). Catalysed by phosphatidylethanolamine/phosphatidyl-N-methylethanolamine N-methyltransferase: A6U84_13410.
2) Phosphatidyl-N-methylethanolamine => Phosphatidyl-N-dimethylethanolamine. S-Adenosyl-L-methionine + Phosphatidyl-N-methylethanolamine <=> S-Adenosyl-L-homocysteine + Phosphatidyl-N-dimethylethanolamine (R03424, EC 2.1.1.71). Catalysed by phosphatidylethanolamine/phosphatidyl-N-methylethanolamine N-methyltransferase: A6U84_13410.
3) Phosphatidyl-N-dimethylethanolamine => Phosphatidylcholine. S-Adenosyl-L-methionine + Phosphatidyl-N-dimethylethanolamine <=> S-Adenosyl-L-homocysteine + Phosphatidylcholine (R01320, EC 2.1.1.71). Catalysed by phosphatidylethanolamine/phosphatidyl-N-methylethanolamine N-methyltransferase: A6U84_13410.

Phosphatidylethanolamine (PE) biosynthesis, PA => PS => PE (module M00093, complete in this genome):
1) Phosphatidate => CDP-diacylglycerol. CTP + Phosphatidate <=> Diphosphate + CDP-diacylglycerol (R01799, EC 2.7.7.41). Catalysed by phosphatidate cytidylyltransferase: A6U84_05055.
2) CDP-diacylglycerol => Phosphatidylserine. CDP-diacylglycerol + L-Serine <=> CMP + Phosphatidylserine (R01800, EC 2.7.8.8). Catalysed by CDP-diacylglycerol---serine O-phosphatidyltransferase: pssA (A6U84_03550).
3) Phosphatidylserine => Phosphatidylethanolamine. Phosphatidylserine <=> Phosphatidylethanolamine + CO2 (R02055, EC 4.1.1.65). Catalysed by phosphatidylserine decarboxylase: A6U84_03555.

Further reactions:
* 1,2-Diacyl-sn-glycerol => Phosphatidate. ATP + 1,2-Diacyl-sn-glycerol <=> ADP + Phosphatidate (R02240, EC 2.7.1.107). Catalysed by diacylglycerol kinase (ATP): A6U84_07410.
* sn-Glycero-3-phosphocholine => sn-Glycerol 3-phosphate + Choline. sn-Glycero-3-phosphocholine + H2O <=> Choline + sn-Glycerol 3-phosphate (R01030, EC 3.1.4.46). Catalysed by glycerophosphoryl diester phosphodiesterase: A6U84_16750, A6U84_26310.
* sn-Glycerol 3-phosphate <=> Glycerone phosphate. sn-Glycerol 3-phosphate + NAD+ <=> Glycerone phosphate + NADH + H+ (R00842, EC 1.1.1.94). Catalysed by glycerol-3-phosphate dehydrogenase (NAD(P)+): A6U84_11085.
* 1-Acyl-sn-glycerol 3-phosphate => Phosphatidate. Phosphatidate + CoA <=> 1-Acyl-sn-glycerol 3-phosphate + Acyl-CoA (R02241, EC 2.3.1.51). Catalysed by 1-acyl-sn-glycerol-3-phosphate acyltransferase: A6U84_16990.
* sn-Glycerol 3-phosphate <=> Glycerone phosphate. sn-Glycerol 3-phosphate + NADP+ <=> Glycerone phosphate + NADPH + H+ (R00844, EC 1.1.1.94). Catalysed by glycerol-3-phosphate dehydrogenase (NAD(P)+): A6U84_11085.
* sn-Glycerol 3-phosphate <=> Glycerone phosphate. sn-Glycerol 3-phosphate + FAD <=> Glycerone phosphate + FADH2 (R00848, EC 1.1.5.3). Catalysed by glycerol-3-phosphate dehydrogenase: A6U84_16845, A6U84_17975, A6U84_18080.
* sn-Glycerol 3-phosphate => 1-Acyl-sn-glycerol 3-phosphate. Acyl phosphate + sn-Glycerol 3-phosphate <=> 1-Acyl-sn-glycerol 3-phosphate + Orthophosphate (R12241, EC 2.3.1.275). Catalysed by acyl phosphate:glycerol-3-phosphate acyltransferase: plsY (A6U84_04695).
* sn-Glycero-3-phosphoethanolamine => Ethanolamine + sn-Glycerol 3-phosphate. sn-Glycero-3-phosphoethanolamine + H2O <=> Ethanolamine + sn-Glycerol 3-phosphate (R01470, EC 3.1.4.46). Catalysed by glycerophosphoryl diester phosphodiesterase: A6U84_16750, A6U84_26310.
* CDP-diacylglycerol => Phosphatidylglycerophosphate. CDP-diacylglycerol + sn-Glycerol 3-phosphate <=> CMP + Phosphatidylglycerophosphate (R01801, EC 2.7.8.5). Catalysed by CDP-diacylglycerol---glycerol-3-phosphate 3-phosphatidyltransferase: pgsA (A6U84_03850).
* Phosphatidylglycerol => Cardiolipin. 2 Phosphatidylglycerol <=> Cardiolipin + Glycerol (R07390, EC 2.7.8.-). Catalysed by cardiolipin synthase A/B: A6U84_10160.
* Phosphatidylglycerol => Cardiolipin. Phosphatidylglycerol + Phosphatidylethanolamine <=> Cardiolipin + Ethanolamine (R11062, EC 2.7.8.-). Catalysed by cardiolipin synthase C: A6U84_06155.
* CDP-diacylglycerol => Phosphatidylcholine. CDP-diacylglycerol + Choline <=> CMP + Phosphatidylcholine (R05794, EC 2.7.8.24). Catalysed by phosphatidylcholine synthase: pcs (A6U84_06960).

Other genes on the map:
* A6U84_18025: alpha/beta hydrolase [K01048; EC 3.1.1.5]

Modules complete in this genome:
* Phosphatidylcholine (PC) biosynthesis, PE => PC (M00091)
* Phosphatidylethanolamine (PE) biosynthesis, PA => PS => PE (M00093)
